Recon2.2_FBC_gene_names_fixed (PhysiCelldFBA/dfba_sbml_models): Drug metabolism (part 1 of 3)
Organism: an organism or community that the file does not name
526 reactions and 49 genes.
The model file names no subsystems; reactions are grouped by the subsystem or pathway that their identifiers have in BiGG, VMH, KEGG or MetaCyc, so a group may be only a fragment of its pathway.

1. uptake of 1''-OH-midazolam-glucuronide into hepatocytes
   1'-OH-midazolam-glucuronide [extracellular space] <-> 1'-OH-midazolam-glucuronide [cytoplasm]

2. 1HMDGLUCitr
   1'-OH-midazolam-glucuronide [endoplasmic reticulum] <-> 1'-OH-midazolam-glucuronide [cytoplasm]

3. beta oxidation of 3''-S-hydroxy-pravastatin-CoA to tatranor-CoA derivative in hepatocytes, mitochondria
   3'-S-hydroxy-pravastatin-CoA + 2 coenzyme A(4-) + 2 FAD + 2 H2O + 2 NAD(1-) -> 3'-S-hydroxy-pravastatin-tetranor-CoA + 2 acetyl-CoA(4-) + 2 FADH2(2-) + 2 H+ + 2 NADH(2-) + dioxygen  (mitochondrion)
   Genes: HGNC_4801 and HGNC_4803 and HGNC_92

4. 3HPVSTETCOAitm
   3'-S-hydroxy-pravastatin-tetranor-CoA [mitochondrion] <-> 3'-S-hydroxy-pravastatin-tetranor-CoA [cytoplasm]

5. 3HPVSTETCOAitx
   3'-S-hydroxy-pravastatin-tetranor-CoA [peroxisome] <-> 3'-S-hydroxy-pravastatin-tetranor-CoA [cytoplasm]

6. 3HPVSTEThc
   3'-S-hydroxy-pravastatin-tetranor-CoA + H2O -> 3'-S-hydroxy-pravastatin-tetranor + coenzyme A(4-) + H+  (cytoplasm)

7. efflux of 3''-S-hydroxy-pravastatin-tetranor into bile
   3'-S-hydroxy-pravastatin-tetranor [cytoplasm] + ATP(4-) [cytoplasm] + H2O [cytoplasm] -> 3'-S-hydroxy-pravastatin-tetranor [extracellular space] + ADP(3-) [cytoplasm] + H+ [cytoplasm] + phosphate [cytoplasm]
   Genes: HGNC_42 or HGNC_53 or HGNC_74

8. exit of 3''-S-hydroxy-pravastatin-tetranor into hepatic vein
   3'-S-hydroxy-pravastatin-tetranor [cytoplasm] <-> 3'-S-hydroxy-pravastatin-tetranor [extracellular space]

9. 3HPVSCOAhc
   3'-S-hydroxy-pravastatin + ATP(4-) + coenzyme A(4-) -> 3'-S-hydroxy-pravastatin-CoA + AMP(2-) + diphosphate(3-)  (cytoplasm)

10. 3HPVSCOAitm
   3'-S-hydroxy-pravastatin-CoA [mitochondrion] <-> 3'-S-hydroxy-pravastatin-CoA [cytoplasm]

11. 3HPVSCOAitx
   3'-S-hydroxy-pravastatin-CoA [cytoplasm] <-> 3'-S-hydroxy-pravastatin-CoA [peroxisome]

12. beta oxidation of 3''-S-hydroxy-pravastatin-CoA to tetranor-CoA in hepatocytes, peroxisomes
   3'-S-hydroxy-pravastatin-CoA + 2 coenzyme A(4-) + 2 H2O + 2 NAD(1-) + dioxygen -> 3'-S-hydroxy-pravastatin-tetranor-CoA + 2 acetyl-CoA(4-) + 2 hydrogen peroxide + 2 H+ + 2 NADH(2-)  (peroxisome)
   Genes: HGNC_119 and HGNC_3247 and HGNC_5213 and HGNC_82

13. FVSCOAhc
   ATP(4-) + coenzyme A(4-) + fluvastatin -> AMP(2-) + fluvastatin-CoA form + H+ + diphosphate(3-)  (cytoplasm)

14. FVSCOAitx
   fluvastatin-CoA form [cytoplasm] <-> fluvastatin-CoA form [peroxisome]

15. efflux of 3-OH-acetaminophen into hepatic vein
   3-hydroxy-acetaminophen [cytoplasm] + ATP(4-) [cytoplasm] + H2O [cytoplasm] -> 3-hydroxy-acetaminophen [extracellular space] + ADP(3-) [cytoplasm] + H+ [cytoplasm] + phosphate [cytoplasm]

16. oxidation of 3-alpha-iso-pravastatin to 5,6-epoxy-3-alpha-iso-pravastatin in hepatocytes
   2 3-alpha-iso-pravastatin + H+ + NADPH(4-) + 3 dioxygen -> 2 5,6-epoxy-3-alpha-iso-pravastatin + 2 H2O + NADP(3-)  (endoplasmic reticulum)
   Genes: HGNC_2637

17. 56EPPVSitr
   5,6-epoxy-3-alpha-iso-pravastatin [endoplasmic reticulum] <-> 5,6-epoxy-3-alpha-iso-pravastatin [cytoplasm]

18. efflux of 5,6-epoxy-3-alpha-iso-pravastatin into bile
   5,6-epoxy-3-alpha-iso-pravastatin [cytoplasm] + ATP(4-) [cytoplasm] + H2O [cytoplasm] -> 5,6-epoxy-3-alpha-iso-pravastatin [extracellular space] + ADP(3-) [cytoplasm] + H+ [cytoplasm] + phosphate [cytoplasm]
   Genes: HGNC_42 or HGNC_53 or HGNC_74

19. exit of 5,6-epoxy-3-alpha-iso-pravastatin into hepatic vein
   5,6-epoxy-3-alpha-iso-pravastatin [cytoplasm] <-> 5,6-epoxy-3-alpha-iso-pravastatin [extracellular space]

20. exit of 5-hydroxy-fluvastatin-glucuronide into hepatic vein for excretion in urine
   5-hydroxy-fluvastatin-glucuronide [cytoplasm] <-> 5-hydroxy-fluvastatin-glucuronide [extracellular space]

21. conversion of 6''-beta-carboxy simvastatin lactone to acid form
   6'-beta-carboxy-simvastatin-lactone form + H2O -> 6'-beta-carboxy-simvastatin-acid form + H+  (cytoplasm)
   Genes: HGNC_9206

22. efflux of 6''-beta-carboxy-simvastatin-acid form into bile
   6'-beta-carboxy-simvastatin-acid form [cytoplasm] + ATP(4-) [cytoplasm] + H2O [cytoplasm] -> 6'-beta-carboxy-simvastatin-acid form [extracellular space] + ADP(3-) [cytoplasm] + H+ [cytoplasm] + phosphate [cytoplasm]

23. uptake of 6''-beta-hydroxy-lovastatin by hepatocytes
   6'-beta-hydroxy-lovastatin lactone form [extracellular space] <-> 6'-beta-hydroxy-lovastatin lactone form [cytoplasm]

24. conversion of lactone form of 6''-beta-hydroxy-lovastatin to acid form
   6'-beta-hydroxy-lovastatin lactone form + H2O -> 6'-beta-hydroxy-lovastatin-acid form + H+  (cytoplasm)
   Genes: HGNC_9206

25. acid catalyzed rearrangement of 6''-beta-hydroxy-lovastatin-acid form
   6'-beta-hydroxy-lovastatin-acid form -> 3'-hydroxy-iso-delta-4',5'-hydroxy acid form of lovastatin  (cytoplasm)

26. release of 3''-hydroxy-iso-delta-4'',5''-hydroxy acid form of lovastatin into bile
   ATP(4-) [cytoplasm] + H2O [cytoplasm] + 3'-hydroxy-iso-delta-4',5'-hydroxy acid form of lovastatin [cytoplasm] -> ADP(3-) [cytoplasm] + H+ [cytoplasm] + 3'-hydroxy-iso-delta-4',5'-hydroxy acid form of lovastatin [extracellular space] + phosphate [cytoplasm]
   Genes: HGNC_40

27. 6HLVSTACIDitr
   6'-beta-hydroxy-lovastatin-acid form [endoplasmic reticulum] <-> 6'-beta-hydroxy-lovastatin-acid form [cytoplasm]

28. 6HLVSTitr
   6'-beta-hydroxy-lovastatin lactone form [endoplasmic reticulum] <-> 6'-beta-hydroxy-lovastatin lactone form [cytoplasm]

29. conversion of 6''-beta-hydroxy-methyl simvastatin lactone to acid form
   6'-beta-hydroxy-methyl-simvastatin-lactone form + H2O -> 6'-beta-hydroxy-methyl-simvastatin-acid form + H+  (cytoplasm)
   Genes: HGNC_9206

30. efflux of 6''-beta-hydroxy-methyl-simvastatin-acid into bile
   6'-beta-hydroxy-methyl-simvastatin-acid form [cytoplasm] + ATP(4-) [cytoplasm] + H2O [cytoplasm] -> 6'-beta-hydroxy-methyl-simvastatin-acid form [extracellular space] + ADP(3-) [cytoplasm] + H+ [cytoplasm] + phosphate [cytoplasm]

31. uptake of 6''-exomethylene-lovastatin by hepatocytes
   6'-exomethylene-lovastatin lactone form [extracellular space] <-> 6'-exomethylene-lovastatin lactone form [cytoplasm]

32. conversion of lactone form of 6''-exomethylene-lovastatin to acid form
   6'-exomethylene-lovastatin lactone form + H2O -> 6'-exomethylene-lovastatin-acid form + H+  (cytoplasm)
   Genes: HGNC_9206

33. release of 6''-exomethylene-lovastatin-acid form into bile
   6'-exomethylene-lovastatin-acid form [cytoplasm] + ATP(4-) [cytoplasm] + H2O [cytoplasm] -> 6'-exomethylene-lovastatin-acid form [extracellular space] + ADP(3-) [cytoplasm] + H+ [cytoplasm] + phosphate [cytoplasm]
   Genes: HGNC_40

34. 6MELVACIDitr
   6'-exomethylene-lovastatin-acid form [endoplasmic reticulum] <-> 6'-exomethylene-lovastatin-acid form [cytoplasm]

35. 6MELVSTitr
   6'-exomethylene-lovastatin lactone form [endoplasmic reticulum] <-> 6'-exomethylene-lovastatin lactone form [cytoplasm]

36. exit of 6-hydroxy-fluvastatin-glucuronide into hepatic vein for excretion in urine
   6-hydroxy-fluvastatin-glucuronide [cytoplasm] <-> 6-hydroxy-fluvastatin-glucuronide [extracellular space]

37. efflux of 6-hydroxy-fluvastatin into bile for excretion into faeces
   6-hydroxy-fluvastatin [cytoplasm] + ATP(4-) [cytoplasm] + H2O [cytoplasm] -> 6-hydroxy-fluvastatin [extracellular space] + ADP(3-) [cytoplasm] + H+ [cytoplasm] + phosphate [cytoplasm]

38. oxidation of 3-alpha-iso-pravastatin to 7-hydroxy-3-alpha-iso-pravastatin in hepatocytes
   2 3-alpha-iso-pravastatin + H+ + NADPH(4-) + 3 dioxygen -> 2 7-hydroxy-3-alpha-iso-pravastatin + 2 H2O + NADP(3-)  (endoplasmic reticulum)
   Genes: HGNC_2637

39. 7HPVSitr
   7-hydroxy-3-alpha-iso-pravastatin [endoplasmic reticulum] <-> 7-hydroxy-3-alpha-iso-pravastatin [cytoplasm]

40. efflux of 7-hydroxy-3-alpha-iso-pravastatin into bile
   7-hydroxy-3-alpha-iso-pravastatin [cytoplasm] + ATP(4-) [cytoplasm] + H2O [cytoplasm] -> 7-hydroxy-3-alpha-iso-pravastatin [extracellular space] + ADP(3-) [cytoplasm] + H+ [cytoplasm] + phosphate [cytoplasm]
   Genes: HGNC_42 or HGNC_53 or HGNC_74

41. exit of 7-hydroxy-3-alpha-iso-pravastatin into hepatic vein
   7-hydroxy-3-alpha-iso-pravastatin [cytoplasm] <-> 7-hydroxy-3-alpha-iso-pravastatin [extracellular space]

42. uptake of allopurinol by the enterocytes
   allopurinol [extracellular space] + H+ [extracellular space] -> allopurinol [cytoplasm] + H+ [cytoplasm]
   Genes: HGNC_16484

43. oxidation of allopurinol to oxypurinol in hepatocytes
   allopurinol + H2O + dioxygen -> hydrogen peroxide + oxypurinol  (cytoplasm)
   Genes: HGNC_12805 or HGNC_553

44. conjugation of oxypurinol to oxypurinol-1-riboside
   oxypurinol + udp-ribose -> H+ + oxypurinol-1-riboside + UDP(3-)  (cytoplasm)

45. release of oxypurinol-1-riboside into hepatic vein
   oxypurinol-1-riboside [cytoplasm] <-> oxypurinol-1-riboside [extracellular space]

46. conjugation of oxypurinol to oxypurinol-7-riboside
   oxypurinol + udp-ribose -> H+ + oxypurinol-7-riboside + UDP(3-)  (cytoplasm)

47. release of oxypurinol-7-riboside into hepatic vein
   oxypurinol-7-riboside [cytoplasm] <-> oxypurinol-7-riboside [extracellular space]

48. uptake of oxypurinol by hepatocytes
   oxypurinol [extracellular space] <-> oxypurinol [cytoplasm]
   Genes: HGNC_10971

49. release of oxypurinol into portal blood
   H+ [cytoplasm] + oxypurinol [cytoplasm] <-> H+ [extracellular space] + oxypurinol [extracellular space]

50. uptake of allopurinol by the hepatocytes
   allopurinol [extracellular space] <-> allopurinol [cytoplasm]
   Genes: HGNC_10971

51. uptake of allopurinol by the enterocytes
   allopurinol [extracellular space] + sodium(1+) [extracellular space] -> allopurinol [cytoplasm] + sodium(1+) [cytoplasm]
   Genes: HGNC_11001 or HGNC_11002 or HGNC_16484

52. uptake of torasemide into hepatocytes via OAT1
   2-oxoglutarate(2-) [cytoplasm] + sodium(1+) [extracellular space] + Torasemide [extracellular space] <-> 2-oxoglutarate(2-) [extracellular space] + sodium(1+) [cytoplasm] + Torasemide [cytoplasm]
   Genes: HGNC_10970

53. uptake of torasemide into enterocytes via antiport
   hydrogencarbonate [cytoplasm] + Torasemide [extracellular space] <-> hydrogencarbonate [extracellular space] + Torasemide [cytoplasm]

54. uptake of 2-hydroxy-atorvastatin-acid into hepatocytes
   2-hydroxy-atorvastatin-acid / ortho-hydroxy-atorvastatin acid [extracellular space] + hydrogencarbonate [cytoplasm] <-> 2-hydroxy-atorvastatin-acid / ortho-hydroxy-atorvastatin acid [cytoplasm] + hydrogencarbonate [extracellular space]
   Genes: HGNC_10959 or HGNC_10962

55. conversion of 2-hydroxy-atorvastatin-acid to its lactone form in hepatocytes
   2-hydroxy-atorvastatin-acid / ortho-hydroxy-atorvastatin acid + ATP(4-) -> 2-hydroxy-atorvastatin-lactone / ortho-hydroxy-atorvastatin lactone + AMP(2-) + diphosphate(3-)  (cytoplasm)

56. conversion of 2-hydroxy-atorvastatin-lactone to its acid form in hepatocytes
   2-hydroxy-atorvastatin-lactone / ortho-hydroxy-atorvastatin lactone + H2O -> 2-hydroxy-atorvastatin-acid / ortho-hydroxy-atorvastatin acid + H+  (cytoplasm)
   Genes: HGNC_9206

57. efflux of 2-hydroxy-atorvastatin-acid into bile
   2-hydroxy-atorvastatin-acid / ortho-hydroxy-atorvastatin acid [cytoplasm] + ATP(4-) [cytoplasm] + H2O [cytoplasm] -> 2-hydroxy-atorvastatin-acid / ortho-hydroxy-atorvastatin acid [extracellular space] + ADP(3-) [cytoplasm] + H+ [cytoplasm] + phosphate [cytoplasm]
   Genes: HGNC_40 or HGNC_53

58. efflux of 2-hydroxy-atorvastatin-acid into portal blood
   2-hydroxy-atorvastatin-acid / ortho-hydroxy-atorvastatin acid [cytoplasm] <-> 2-hydroxy-atorvastatin-acid / ortho-hydroxy-atorvastatin acid [extracellular space]

59. 2HATVACIDitr
   2-hydroxy-atorvastatin-acid / ortho-hydroxy-atorvastatin acid [endoplasmic reticulum] <-> 2-hydroxy-atorvastatin-acid / ortho-hydroxy-atorvastatin acid [cytoplasm]

60. efflux of 2-hydroxy-atorvastatin-lactone into bile
   2-hydroxy-atorvastatin-lactone / ortho-hydroxy-atorvastatin lactone [cytoplasm] + ATP(4-) [cytoplasm] + H2O [cytoplasm] -> 2-hydroxy-atorvastatin-lactone / ortho-hydroxy-atorvastatin lactone [extracellular space] + ADP(3-) [cytoplasm] + H+ [cytoplasm] + phosphate [cytoplasm]
   Genes: HGNC_40 or HGNC_53

61. efflux of 2-hydroxy-atorvastatin-lactone into portal blood
   2-hydroxy-atorvastatin-lactone / ortho-hydroxy-atorvastatin lactone [cytoplasm] <-> 2-hydroxy-atorvastatin-lactone / ortho-hydroxy-atorvastatin lactone [extracellular space]

62. uptake of 2-hydroxy-atorvastatin-lactone into hepatocytes
   2-hydroxy-atorvastatin-lactone / ortho-hydroxy-atorvastatin lactone [extracellular space] + hydrogencarbonate [cytoplasm] <-> 2-hydroxy-atorvastatin-lactone / ortho-hydroxy-atorvastatin lactone [cytoplasm] + hydrogencarbonate [extracellular space]
   Genes: HGNC_10959 or HGNC_10962

63. uptake of 3''-alpha-5''-beta-dihydroxy pravastatin by hepatocytes
   3'-alpha,5'beta-dihydroxy-pravastatin / 3'-alpha5'beta6'beta-trihydroxy pravastatin [extracellular space] + hydrogencarbonate [cytoplasm] <-> 3'-alpha,5'beta-dihydroxy-pravastatin / 3'-alpha5'beta6'beta-trihydroxy pravastatin [cytoplasm] + hydrogencarbonate [extracellular space]
   Genes: HGNC_10959 or HGNC_10962

64. 3''-alpha-5''-beta-dihydroxy pravastatin exit into portal blood
   3'-alpha,5'beta-dihydroxy-pravastatin / 3'-alpha5'beta6'beta-trihydroxy pravastatin [cytoplasm] <-> 3'-alpha,5'beta-dihydroxy-pravastatin / 3'-alpha5'beta6'beta-trihydroxy pravastatin [extracellular space]

65. 35DHPVSitr
   3'-alpha,5'beta-dihydroxy-pravastatin / 3'-alpha5'beta6'beta-trihydroxy pravastatin [endoplasmic reticulum] <-> 3'-alpha,5'beta-dihydroxy-pravastatin / 3'-alpha5'beta6'beta-trihydroxy pravastatin [cytoplasm]

66. uptake of 3''-hydroxy pravastatin by hepatocytes
   3'-S-hydroxy-pravastatin [extracellular space] + hydrogencarbonate [cytoplasm] <-> 3'-S-hydroxy-pravastatin [cytoplasm] + hydrogencarbonate [extracellular space]
   Genes: HGNC_10959 or HGNC_10962

67. efflux of 3''-S-hydroxy-pravastatin into bile
   3'-S-hydroxy-pravastatin [cytoplasm] + ATP(4-) [cytoplasm] + H2O [cytoplasm] -> 3'-S-hydroxy-pravastatin [extracellular space] + ADP(3-) [cytoplasm] + H+ [cytoplasm] + phosphate [cytoplasm]
   Genes: HGNC_42 or HGNC_53 or HGNC_74

68. 3''-hydroxy pravastatin exit into portal blood
   3'-S-hydroxy-pravastatin [cytoplasm] <-> 3'-S-hydroxy-pravastatin [extracellular space]

69. 3HPVSitr
   3'-S-hydroxy-pravastatin [endoplasmic reticulum] <-> 3'-S-hydroxy-pravastatin [cytoplasm]

70. uptake of 3''-alpha-iso-pravastatin by hepatocytes
   3-alpha-iso-pravastatin [extracellular space] + hydrogencarbonate [cytoplasm] <-> 3-alpha-iso-pravastatin [cytoplasm] + hydrogencarbonate [extracellular space]
   Genes: HGNC_10959 or HGNC_10962

71. efflux of 3-alpha-iso-pravastatin into bile
   3-alpha-iso-pravastatin [cytoplasm] + ATP(4-) [cytoplasm] + H2O [cytoplasm] -> 3-alpha-iso-pravastatin [extracellular space] + ADP(3-) [cytoplasm] + H+ [cytoplasm] + phosphate [cytoplasm]
   Genes: HGNC_42 or HGNC_53 or HGNC_74

72. 3''-alpha-iso-pravastatin exit into portal blood
   3-alpha-iso-pravastatin [cytoplasm] <-> 3-alpha-iso-pravastatin [extracellular space]

73. 3ISPVSitr
   3-alpha-iso-pravastatin [endoplasmic reticulum] <-> 3-alpha-iso-pravastatin [cytoplasm]

74. uptake of 4-hydroxy-atorvastatin-acid into hepatocytes
   4-hydroxy-atorvastatin-acid / para-hydroxy-atorvastatin acid [extracellular space] + hydrogencarbonate [cytoplasm] <-> 4-hydroxy-atorvastatin-acid / para-hydroxy-atorvastatin acid [cytoplasm] + hydrogencarbonate [extracellular space]
   Genes: HGNC_10959 or HGNC_10962

75. efflux of 4-hydroxy-atorvastatin-acid into bile
   4-hydroxy-atorvastatin-acid / para-hydroxy-atorvastatin acid [cytoplasm] + ATP(4-) [cytoplasm] + H2O [cytoplasm] -> 4-hydroxy-atorvastatin-acid / para-hydroxy-atorvastatin acid [extracellular space] + ADP(3-) [cytoplasm] + H+ [cytoplasm] + phosphate [cytoplasm]
   Genes: HGNC_40 or HGNC_53

76. efflux of 4-hydroxy-atorvastatin-acid into portal blood
   4-hydroxy-atorvastatin-acid / para-hydroxy-atorvastatin acid [cytoplasm] <-> 4-hydroxy-atorvastatin-acid / para-hydroxy-atorvastatin acid [extracellular space]

77. conversion of 4-hydroxy-atorvastatin-lactone to its acid form in hepatocytes
   4-hydroxy-atorvastatin-acid / para-hydroxy-atorvastatin acid + ATP(4-) -> 4-hydroxy-atorvastatin-lactone / para-hydroxy-atorvastatin lactone + AMP(2-) + diphosphate(3-)  (cytoplasm)

78. conversion of 4-hydroxy-atorvastatin-lactone to its acid form in hepatocytes
   4-hydroxy-atorvastatin-lactone / para-hydroxy-atorvastatin lactone + H2O -> 4-hydroxy-atorvastatin-acid / para-hydroxy-atorvastatin acid + H+  (cytoplasm)
   Genes: HGNC_9206

79. 4HATVACIDitr
   4-hydroxy-atorvastatin-acid / para-hydroxy-atorvastatin acid [endoplasmic reticulum] <-> 4-hydroxy-atorvastatin-acid / para-hydroxy-atorvastatin acid [cytoplasm]

80. efflux of 4-hydroxy-atorvastatin-lactone into bile
   4-hydroxy-atorvastatin-lactone / para-hydroxy-atorvastatin lactone [cytoplasm] + ATP(4-) [cytoplasm] + H2O [cytoplasm] -> 4-hydroxy-atorvastatin-lactone / para-hydroxy-atorvastatin lactone [extracellular space] + ADP(3-) [cytoplasm] + H+ [cytoplasm] + phosphate [cytoplasm]
   Genes: HGNC_40 or HGNC_53

81. efflux of 4-hydroxy-atorvastatin-lactone into portal blood
   4-hydroxy-atorvastatin-lactone / para-hydroxy-atorvastatin lactone [cytoplasm] <-> 4-hydroxy-atorvastatin-lactone / para-hydroxy-atorvastatin lactone [extracellular space]

82. uptake of 4-hydroxy-atorvastatin-lactone into hepatocytes
   4-hydroxy-atorvastatin-lactone / para-hydroxy-atorvastatin lactone [extracellular space] + hydrogencarbonate [cytoplasm] <-> 4-hydroxy-atorvastatin-lactone / para-hydroxy-atorvastatin lactone [cytoplasm] + hydrogencarbonate [extracellular space]
   Genes: HGNC_10959 or HGNC_10962

83. 4HATVLACitr
   4-hydroxy-atorvastatin-lactone / para-hydroxy-atorvastatin lactone [endoplasmic reticulum] <-> 4-hydroxy-atorvastatin-lactone / para-hydroxy-atorvastatin lactone [cytoplasm]

84. uptake of 6''-epi-pravastatin by hepatocytes
   6-epipravastatin [extracellular space] + hydrogencarbonate [cytoplasm] <-> 6-epipravastatin [cytoplasm] + hydrogencarbonate [extracellular space]
   Genes: HGNC_10959 or HGNC_10962

85. efflux of 6-epipravastatin into bile
   6-epipravastatin [cytoplasm] + ATP(4-) [cytoplasm] + H2O [cytoplasm] -> 6-epipravastatin [extracellular space] + ADP(3-) [cytoplasm] + H+ [cytoplasm] + phosphate [cytoplasm]
   Genes: HGNC_42 or HGNC_53 or HGNC_74

86. 6''-epi-pravastatin exit into portal blood
   6-epipravastatin [cytoplasm] <-> 6-epipravastatin [extracellular space]

87. uptake of atorvastatin by enterocytes
   atorvastatin-acid [extracellular space] + hydrogencarbonate [cytoplasm] <-> atorvastatin-acid [cytoplasm] + hydrogencarbonate [extracellular space]
   Genes: HGNC_10962

88. uptake of atorvastatin by enterocytes by MCT1
   atorvastatin-acid [extracellular space] + H+ [extracellular space] <-> atorvastatin-acid [cytoplasm] + H+ [cytoplasm]
   Genes: HGNC_10922

89. passive diffusion of atorvastatin into enterocytes
   atorvastatin-acid [extracellular space] <-> atorvastatin-acid [cytoplasm]

90. efflux of atorvastatin acid by P-gp from the enterocytes into lumen
   ATP(4-) [cytoplasm] + atorvastatin-acid [cytoplasm] + H2O [cytoplasm] -> ADP(3-) [cytoplasm] + atorvastatin-acid [extracellular space] + H+ [cytoplasm] + phosphate [cytoplasm]
   Genes: HGNC_40

91. lactonization of atorvastatin in hepatocytes
   ATP(4-) + atorvastatin-acid -> AMP(2-) + atorvastatin-lactone + diphosphate(3-)  (cytoplasm)

92. conversion of lactone to acid form of atorvastatin in hepatocytes
   atorvastatin-lactone + H2O -> atorvastatin-acid + H+  (cytoplasm)
   Genes: HGNC_9206

93. ATVACIDitr
   atorvastatin-acid [cytoplasm] <-> atorvastatin-acid [endoplasmic reticulum]

94. oxidation of atorvastatin acid to 2-hydroxy-atorvastatin-acid in hepatocytes
   atorvastatin-acid + H+ + NADPH(4-) + dioxygen -> 2-hydroxy-atorvastatin-acid / ortho-hydroxy-atorvastatin acid + H2O + NADP(3-)  (endoplasmic reticulum)
   Genes: HGNC_2622 or HGNC_2637 or HGNC_2638

95. glucuronidation of 2-hydroxy-atorvastatin-acid in hepatocytes
   2-hydroxy-atorvastatin-acid / ortho-hydroxy-atorvastatin acid + UDP-alpha-D-glucuronate(3-) -> 2-hydroxy-atorvastatin-acyl-glucuronide + UDP(3-)  (endoplasmic reticulum)
   Genes: HGNC_12535 or HGNC_12536

96. 2HATVACIDGLUCitr
   2-hydroxy-atorvastatin-acyl-glucuronide [endoplasmic reticulum] <-> 2-hydroxy-atorvastatin-acyl-glucuronide [cytoplasm]

97. efflux of 2-hydroxy-atorvastatin-acyl-glucuronide into bile
   2-hydroxy-atorvastatin-acyl-glucuronide [cytoplasm] + ATP(4-) [cytoplasm] + H2O [cytoplasm] -> 2-hydroxy-atorvastatin-acyl-glucuronide [extracellular space] + ADP(3-) [cytoplasm] + H+ [cytoplasm] + phosphate [cytoplasm]
   Genes: HGNC_40 or HGNC_53

98. oxidation of atorvastatin acid to 4-hydroxy-atorvastatin-acid in hepatocytes
   atorvastatin-acid + H+ + NADPH(4-) + dioxygen -> 4-hydroxy-atorvastatin-acid / para-hydroxy-atorvastatin acid + H2O + NADP(3-)  (endoplasmic reticulum)
   Genes: HGNC_2622 or HGNC_2637 or HGNC_2638

99. glucuronidation of atorvastatin to atorvastatin acyl glucuronide (G2) in hepatocytes
   atorvastatin-acid + UDP-alpha-D-glucuronate(3-) -> atorvastatin-acyl-glucuronide / G2 + UDP(3-)  (endoplasmic reticulum)
   Genes: HGNC_12530 or HGNC_12535 or HGNC_12536 or HGNC_12540 or HGNC_12554

100. spontaneous conversion of glucuronide (G2) to lactone form of atorvastatin
   atorvastatin-acyl-glucuronide / G2 -> atorvastatin-lactone + D-glucuronate  (endoplasmic reticulum)

101. oxidation of atorvastatin lactone to 2-hydroxy-atorvastatin-lactone in hepatocytes
   atorvastatin-lactone + H+ + NADPH(4-) + dioxygen -> 2-hydroxy-atorvastatin-lactone / ortho-hydroxy-atorvastatin lactone + H2O + NADP(3-)  (endoplasmic reticulum)
   Genes: HGNC_2637 or HGNC_2638

102. glucuronidation of 2-hydroxy-atorvastatin-lactone in hepatocytes
   2-hydroxy-atorvastatin-lactone / ortho-hydroxy-atorvastatin lactone + UDP-alpha-D-glucuronate(3-) -> 2-hydroxy-atorvastatin-lactone-glucuronide + H+ + UDP(3-)  (endoplasmic reticulum)
   Genes: HGNC_12535 or HGNC_12536

103. 2HATVLACGLUCitr
   2-hydroxy-atorvastatin-lactone-glucuronide [endoplasmic reticulum] <-> 2-hydroxy-atorvastatin-lactone-glucuronide [cytoplasm]

104. efflux of 2-hydroxy-atorvastatin-lactone-glucuronide into bile
   2-hydroxy-atorvastatin-lactone-glucuronide [cytoplasm] + ATP(4-) [cytoplasm] + H2O [cytoplasm] -> 2-hydroxy-atorvastatin-lactone-glucuronide [extracellular space] + ADP(3-) [cytoplasm] + H+ [cytoplasm] + phosphate [cytoplasm]
   Genes: HGNC_40 or HGNC_53

105. oxidation of atorvastatin lactone to 4-hydroxy-atorvastatin-lactone in hepatocytes
   atorvastatin-lactone + H+ + NADPH(4-) + dioxygen -> 4-hydroxy-atorvastatin-lactone / para-hydroxy-atorvastatin lactone + H2O + NADP(3-)  (endoplasmic reticulum)
   Genes: HGNC_2637 or HGNC_2638

106. glucuronidation of atorvastatin lactone to atorvastain lactone ether glucuronide (G3) in hepatocytes
   atorvastatin-lactone + UDP-alpha-D-glucuronate(3-) -> atorvastatin-lactone-ether-glucuronide / G3 + H+ + UDP(3-)  (endoplasmic reticulum)
   Genes: HGNC_12530 or HGNC_12535 or HGNC_12536 or HGNC_12540 or HGNC_12554

107. spontaneous conversion of atorvastain lactone ether glucuronide (G3) to atorvastatin-lactone in hepatocytes
   atorvastatin-lactone-ether-glucuronide / G3 + H2O -> atorvastatin-lactone + D-glucuronate  (endoplasmic reticulum)

108. ATVLACitr
   atorvastatin-lactone [cytoplasm] <-> atorvastatin-lactone [endoplasmic reticulum]

109. glucuronidation of atorvastatin to atorvastatin ether glucuronide (G1) in hepatocytes
   atorvastatin-acid + 2 UDP-alpha-D-glucuronate(3-) -> atorvastatin-ether-glucuronide -G1 + 2 H+ + 2 UDP(3-)  (endoplasmic reticulum)
   Genes: HGNC_12535 or HGNC_12536 or HGNC_12541

110. spontaneous conversion of atorvastatin ether glucuronide (G1) to atorvastatin-acid
   atorvastatin-ether-glucuronide -G1 + 2 H2O -> atorvastatin-acid + 2 D-glucuronate  (endoplasmic reticulum)

111. uptake of atorvastatin-lactone into hepatocytes
   atorvastatin-lactone [extracellular space] + hydrogencarbonate [cytoplasm] <-> atorvastatin-lactone [cytoplasm] + hydrogencarbonate [extracellular space]
   Genes: HGNC_10959 or HGNC_10962

112. passive diffusion of atorvastatin lactone into hepatocytes
   atorvastatin-lactone [extracellular space] <-> atorvastatin-lactone [cytoplasm]

113. efflux of atorvastatin lactone by P-gp from the enterocytes into lumen
   ATP(4-) [cytoplasm] + atorvastatin-lactone [cytoplasm] + H2O [cytoplasm] -> ADP(3-) [cytoplasm] + atorvastatin-lactone [extracellular space] + H+ [cytoplasm] + phosphate [cytoplasm]
   Genes: HGNC_40

114. cerivastatin uptake by hepatocytes
   cerivastatin [extracellular space] + hydrogencarbonate [cytoplasm] <-> cerivastatin [cytoplasm] + hydrogencarbonate [extracellular space]
   Genes: HGNC_10959

115. efflux of cerivastatin by P-gp or BCRP from the enterocytes into lumen
   ATP(4-) [cytoplasm] + cerivastatin [cytoplasm] + H2O [cytoplasm] -> ADP(3-) [cytoplasm] + cerivastatin [extracellular space] + H+ [cytoplasm] + phosphate [cytoplasm]
   Genes: HGNC_40 or HGNC_74

116. cerivastatin uptake by hepatocytes by active transport
   ATP(4-) [cytoplasm] + cerivastatin [extracellular space] + H2O [cytoplasm] -> ADP(3-) [cytoplasm] + cerivastatin [cytoplasm] + H+ [cytoplasm] + phosphate [cytoplasm]

117. cerivastatin uptake by enterocytes
   cerivastatin [extracellular space] <-> cerivastatin [cytoplasm]

118. CRVSitr
   cerivastatin [cytoplasm] <-> cerivastatin [endoplasmic reticulum]

119. demethylation of cerivastatin to M1 in hepatocytes
   S-adenosyl-L-homocysteine + cerivastatin + 2 H+ + NADPH(4-) + dioxygen -> S-adenosyl-L-methionine + cerivastatin-M1 + hydrogen peroxide + NADP(3-)  (endoplasmic reticulum)
   Genes: HGNC_2622 or HGNC_2637

120. spontaneous conversion of glucuronide to cerivastatin-M22 in hepatocytes
   S-adenosyl-L-methionine + cerivastatin-M1-glucuronide -> S-adenosyl-L-homocysteine + cerivastatin-M22 + D-glucuronate + H+  (endoplasmic reticulum)

121. demethylation of 13-O-desmethyl-tacrolimus to 13,31-O-Didesmethyl-tacrolimus in hepatocytes
   13-O-desmethyl tacrolimus, 13-DMT or M-I + S-adenosyl-L-homocysteine + H+ -> 13,31-O-Didesmethyl-tacrolimus + S-adenosyl-L-methionine  (endoplasmic reticulum)

122. 13HTACRitr
   13,31-O-Didesmethyl-tacrolimus [endoplasmic reticulum] <-> 13,31-O-Didesmethyl-tacrolimus [cytoplasm]

123. efflux of 13,31-O-Didesmethyl-tacrolimus into bile
   13,31-O-Didesmethyl-tacrolimus [cytoplasm] + ATP(4-) [cytoplasm] + H2O [cytoplasm] -> 13,31-O-Didesmethyl-tacrolimus [extracellular space] + ADP(3-) [cytoplasm] + H+ [cytoplasm] + phosphate [cytoplasm]

124. exit of 13,31-O-Didesmethyl-tacrolimus into hepatic vein
   13,31-O-Didesmethyl-tacrolimus [cytoplasm] -> 13,31-O-Didesmethyl-tacrolimus [extracellular space]

125. spontaneous conversion of glucuronide to cerivastatin-M31 in hepatocytes
   S-adenosyl-L-methionine + cerivastatin-M23-glucuronide -> S-adenosyl-L-homocysteine + cerivastatin-M31 + D-glucuronate + H+  (endoplasmic reticulum)

126. demethylation of 31-O-desmethyl-tacrolimus to 13,31-O-Didesmethyl-tacrolimus in hepatocytes
   31-DMT or M-II, 31-O-desmethyl tacrolimus + S-adenosyl-L-homocysteine + H+ -> 13,31-O-Didesmethyl-tacrolimus + S-adenosyl-L-methionine  (endoplasmic reticulum)

127. demthylation of tacrolimus to 13-O-desmethyl tacrolimus in hepatocytes
   S-adenosyl-L-homocysteine + H+ + Tacrolimus -> 13-O-desmethyl tacrolimus, 13-DMT or M-I + S-adenosyl-L-methionine  (endoplasmic reticulum)

128. demthylation of 13-O-desmethyl tacrolimus to 13,15-O-didesmethyl tacrolimus in hepatocytes
   13-O-desmethyl tacrolimus, 13-DMT or M-I + S-adenosyl-L-homocysteine + H+ -> 13,15-O-didesmethyl tacrolimus + S-adenosyl-L-methionine  (endoplasmic reticulum)

129. 1513TACRitr
   13,15-O-didesmethyl tacrolimus [endoplasmic reticulum] <-> 13,15-O-didesmethyl tacrolimus [cytoplasm]

130. efflux of 13,15-O-didesmethyl tacrolimus into intestinal lumen by ABC transporter
   13,15-O-didesmethyl tacrolimus [cytoplasm] + ATP(4-) [cytoplasm] + H2O [cytoplasm] -> 13,15-O-didesmethyl tacrolimus [extracellular space] + ADP(3-) [cytoplasm] + H+ [cytoplasm] + phosphate [cytoplasm]

131. exit of 13,15-O-didesmethyl tacrolimus into portal blood
   13,15-O-didesmethyl tacrolimus [cytoplasm] <-> 13,15-O-didesmethyl tacrolimus [extracellular space]

132. 13DMTitr
   13-O-desmethyl tacrolimus, 13-DMT or M-I [endoplasmic reticulum] <-> 13-O-desmethyl tacrolimus, 13-DMT or M-I [cytoplasm]

133. efflux of 13-O-desmethyl tacrolimus into intestinal lumen by ABC transporter
   13-O-desmethyl tacrolimus, 13-DMT or M-I [cytoplasm] + ATP(4-) [cytoplasm] + H2O [cytoplasm] -> 13-O-desmethyl tacrolimus, 13-DMT or M-I [extracellular space] + ADP(3-) [cytoplasm] + H+ [cytoplasm] + phosphate [cytoplasm]

134. exit of 13-O-desmethyl tacrolimus into portal blood
   13-O-desmethyl tacrolimus, 13-DMT or M-I [cytoplasm] <-> 13-O-desmethyl tacrolimus, 13-DMT or M-I [extracellular space]

135. demthylation of 15-O-desmethyl tacrolimus to 13,15-O-didesmethyl tacrolimus in hepatocytes
   15-DMT or M-III, 15-O-desmethyl tacrolimus + S-adenosyl-L-homocysteine + H+ -> 13,15-O-didesmethyl tacrolimus + S-adenosyl-L-methionine  (endoplasmic reticulum)

136. demethylation of 15-O-desmethyl tacrolimus to 15, 31-O-Didesmethyl-tacrolimus in hepatocytes
   15-DMT or M-III, 15-O-desmethyl tacrolimus + S-adenosyl-L-homocysteine + H+ -> 15, 31-O-Didesmethyl-tacrolimus + S-adenosyl-L-methionine  (endoplasmic reticulum)

137. 1531TACRitr
   15, 31-O-Didesmethyl-tacrolimus [endoplasmic reticulum] <-> 15, 31-O-Didesmethyl-tacrolimus [cytoplasm]

138. efflux of 15, 31-O-Didesmethyl-tacrolimus into bile
   15, 31-O-Didesmethyl-tacrolimus [cytoplasm] + ATP(4-) [cytoplasm] + H2O [cytoplasm] -> 15, 31-O-Didesmethyl-tacrolimus [extracellular space] + ADP(3-) [cytoplasm] + H+ [cytoplasm] + phosphate [cytoplasm]

139. exit of 15, 31-O-Didesmethyl-tacrolimus into hepatic vein
   15, 31-O-Didesmethyl-tacrolimus [cytoplasm] -> 15, 31-O-Didesmethyl-tacrolimus [extracellular space]

140. demethylation of 31-O-desmethyl tacrolimus to 15, 31-O-Didesmethyl-tacrolimus in hepatocytes
   31-DMT or M-II, 31-O-desmethyl tacrolimus + S-adenosyl-L-homocysteine + H+ -> 15, 31-O-Didesmethyl-tacrolimus + S-adenosyl-L-methionine  (endoplasmic reticulum)

141. demethylation of tacrolimus to 15-O-desmethyl tacrolimus in hepatocytes
   S-adenosyl-L-homocysteine + H+ + Tacrolimus -> 15-DMT or M-III, 15-O-desmethyl tacrolimus + S-adenosyl-L-methionine  (endoplasmic reticulum)

142. 15DMTitr
   15-DMT or M-III, 15-O-desmethyl tacrolimus [endoplasmic reticulum] <-> 15-DMT or M-III, 15-O-desmethyl tacrolimus [cytoplasm]

143. efflux of 15-O-desmethyl tacrolimus into intestinal lumen by ABC transporter
   15-DMT or M-III, 15-O-desmethyl tacrolimus [cytoplasm] + ATP(4-) [cytoplasm] + H2O [cytoplasm] -> 15-DMT or M-III, 15-O-desmethyl tacrolimus [extracellular space] + ADP(3-) [cytoplasm] + H+ [cytoplasm] + phosphate [cytoplasm]

144. exit of 15-O-desmethyl tacrolimus into portal blood
   15-DMT or M-III, 15-O-desmethyl tacrolimus [cytoplasm] <-> 15-DMT or M-III, 15-O-desmethyl tacrolimus [extracellular space]

145. demethylation of tacrolimus to 31-O-desmethyl tacrolimus in hepatocytes
   S-adenosyl-L-homocysteine + H+ + Tacrolimus -> 31-DMT or M-II, 31-O-desmethyl tacrolimus + S-adenosyl-L-methionine  (endoplasmic reticulum)

146. 31DMTitr
   31-DMT or M-II, 31-O-desmethyl tacrolimus [endoplasmic reticulum] <-> 31-DMT or M-II, 31-O-desmethyl tacrolimus [cytoplasm]

147. efflux of 31-O-desmethyl tacrolimus into intestinal lumen by ABC transporter
   31-DMT or M-II, 31-O-desmethyl tacrolimus [cytoplasm] + ATP(4-) [cytoplasm] + H2O [cytoplasm] -> 31-DMT or M-II, 31-O-desmethyl tacrolimus [extracellular space] + ADP(3-) [cytoplasm] + H+ [cytoplasm] + phosphate [cytoplasm]

148. exit of 31-O-desmethyl tacrolimus into portal blood
   31-DMT or M-II, 31-O-desmethyl tacrolimus [cytoplasm] <-> 31-DMT or M-II, 31-O-desmethyl tacrolimus [extracellular space]

149. demethylation of cerivastatin-M23 to M24 in hepatocytes
   S-adenosyl-L-homocysteine + cerivastatin-M23 + 2 H+ + NADPH(4-) + dioxygen -> S-adenosyl-L-methionine + cerivastatin-M24 + hydrogen peroxide + NADP(3-)  (endoplasmic reticulum)
   Genes: HGNC_2622 or HGNC_2637

150. CRVSM24itr
   cerivastatin-M24 [endoplasmic reticulum] <-> cerivastatin-M24 [cytoplasm]

151. efflux of cerivastatin-M24 into bile
   ATP(4-) [cytoplasm] + cerivastatin-M24 [cytoplasm] + H2O [cytoplasm] -> ADP(3-) [cytoplasm] + cerivastatin-M24 [extracellular space] + H+ [cytoplasm] + phosphate [cytoplasm]
   Genes: HGNC_74

152. exit of cerivastatin-M24 into hepatic vein
   cerivastatin-M24 [cytoplasm] <-> cerivastatin-M24 [extracellular space]

153. oxidation of fluvastatin to N-desisopropyl-fluvastatin in hepatocytes
   3 S-adenosyl-L-homocysteine + fluvastatin + 4 H+ + NADPH(4-) + dioxygen -> 3 S-adenosyl-L-methionine + N-desisopropyl-fluvastatin + hydrogen peroxide + NADP(3-)  (endoplasmic reticulum)
   Genes: HGNC_2623

154. DESFVSitr
   N-desisopropyl-fluvastatin [cytoplasm] <-> N-desisopropyl-fluvastatin [endoplasmic reticulum]

155. formation of epoxy derivative of tacrolimus in hepatocytes
   3 S-adenosyl-L-homocysteine + 3 H+ + dioxygen + Tacrolimus -> 3 S-adenosyl-L-methionine + 31-O-Desmethyl,19-Hydroxy,37, 39-Epoxy-tacrolimus  (endoplasmic reticulum)